Pathway: Nitrogen cycle - Pseudoalteromonas sp. LC2018020214
KEGG pathway pslc01310
Organism: Pseudoalteromonas sp. LC2018020214 (Prokaryotes > Bacteria > other Gammaproteobacteria > Pseudoalteromonas)
Projected from a reference pathway through KEGG orthologs, so not all of it need apply to this organism.
Class: Pathway map

This map is essentially the same as map00910 Nitrogen metabolism, but an emphasis here is how chemical compounds are transformed as a biogeochemical cycle and how different microorganisms are involved in specific transformation processes represented by KEGG module M numbers. They include: nitrogen fixation of converting atmospheric nitrogen to ammonia by diazotrophs, such as Rhizobium and Klebsiella, nitrification or oxidation of ammonia to nitrite and nitrate by denitrifying bacteria, such as Nitrosospira, denitrification or reduction of nitrate ultimately to molecular nitrogen by denitrifying bacteria, such as Pseudomonas, dissimilatory nitrate reduction from nitrate to ammonia by many bacteria including Enterobacteria, and annamox or anaerobic ammonium oxidation for conversion of nitrite and ammonium ion directly to molecular nitrogen by certain Planctomycetota. In the nitrogen cycle, eukaryotes are involved only in the energy-consuming assimilatory nitrate reduction. More details of organism groups responsible for each transformation step can be viewed from Taxonomy mapping.

## Assimilatory nitrate reduction, nitrate => ammonia (module M00531, partly present)
(1) Nitrate => Nitrite. Nitrite + Acceptor + H2O <=> Nitrate + Reduced acceptor (R00798, EC 1.7.99.-). Catalysed by assimilatory nitrate reductase catalytic subunit: JG479_09185.
(2) Nitrite => Ammonia. Ammonia + 3 NAD+ + 2 H2O <=> Nitrite + 3 NADH + 3 H+ (R00787, EC 1.7.1.15). Catalysed by nitrite reductase (NADH) large subunit: nirB (JG479_09100), JG479_09190; nitrite reductase (NADH) small subunit: nirD (JG479_09105).
